A KEGG organism pathway
Organism: Methylococcus mesophilus (Prokaryotes > Bacteria > other Gammaproteobacteria > Methylococcus) (part 4 of 7)
The steps and any description are KEGG's general ones. This genome's genes are matched to them by orthology.

## Reaction sequence 57 (genes listed for only part of it)
1. UDP-N-acetyl-alpha-D-glucosamine <=> UDP-3-O-(3-hydroxytetradecanoyl)-N-acetylglucosamine. (3R)-3-Hydroxytetradecanoyl-[acyl-carrier protein] + UDP-N-acetyl-alpha-D-glucosamine <=> Acyl-carrier protein + UDP-3-O-(3-hydroxytetradecanoyl)-N-acetylglucosamine (R04567, EC 2.3.1.129). Catalysed by UDP-N-acetylglucosamine acyltransferase: lpxA (OOT43_07915), lpxA (OOT43_10090).
2. UDP-3-O-(3-hydroxytetradecanoyl)-N-acetylglucosamine <=> UDP-3-O-(3-hydroxytetradecanoyl)-D-glucosamine. UDP-3-O-(3-hydroxytetradecanoyl)-N-acetylglucosamine + H2O <=> UDP-3-O-(3-hydroxytetradecanoyl)-D-glucosamine + Acetate (R04587, EC 3.5.1.108). Catalysed by UDP-3-O-[3-hydroxymyristoyl] N-acetylglucosamine deacetylase: lpxC (OOT43_07805).
3. UDP-3-O-(3-hydroxytetradecanoyl)-D-glucosamine <=> UDP-2,3-bis(3-hydroxytetradecanoyl)glucosamine. UDP-3-O-(3-hydroxytetradecanoyl)-D-glucosamine + (3R)-3-Hydroxytetradecanoyl-[acyl-carrier protein] <=> UDP-2,3-bis(3-hydroxytetradecanoyl)glucosamine + Acyl-carrier protein (R04550, EC 2.3.1.191). Catalysed by UDP-3-O-[3-hydroxymyristoyl] glucosamine N-acyltransferase: lpxD (OOT43_15930).
4. UDP-2,3-bis(3-hydroxytetradecanoyl)glucosamine <=> Lipid X. UDP-2,3-bis(3-hydroxytetradecanoyl)glucosamine + H2O <=> UMP + Lipid X (R04549, EC 3.6.1.54). Catalysed by UDP-2,3-diacylglucosamine hydrolase: OOT43_03275.
5. UDP-2,3-bis(3-hydroxytetradecanoyl)glucosamine + Lipid X <=> Lipid A disaccharide. UDP-2,3-bis(3-hydroxytetradecanoyl)glucosamine + Lipid X <=> UDP + Lipid A disaccharide (R04606, EC 2.4.1.182). Catalysed by lipid-A-disaccharide synthase: lpxB (OOT43_10075).
6. Lipid A disaccharide <=> 2,3,2'3'-Tetrakis(3-hydroxytetradecanoyl)-D-glucosaminyl-1,6-beta-D-glucosamine 1,4'-bisphosphate. ATP + Lipid A disaccharide <=> ADP + 2,3,2'3'-Tetrakis(3-hydroxytetradecanoyl)-D-glucosaminyl-1,6-beta-D-glucosamine 1,4'-bisphosphate (R04657, EC 2.7.1.130). Catalysed by tetraacyldisaccharide 4'-kinase: lpxK (OOT43_16630).
7. 2,3,2'3'-Tetrakis(3-hydroxytetradecanoyl)-D-glucosaminyl-1,6-beta-D-glucosamine 1,4'-bisphosphate <=> 3-Deoxy-D-manno-octulosonyl-lipid IV(A). 2,3,2'3'-Tetrakis(3-hydroxytetradecanoyl)-D-glucosaminyl-1,6-beta-D-glucosamine 1,4'-bisphosphate + CMP-3-deoxy-D-manno-octulosonate <=> 3-Deoxy-D-manno-octulosonyl-lipid IV(A) + CMP (R04658, EC 2.4.99.12). Catalysed by 3-deoxy-D-manno-octulosonic-acid transferase: waaA (OOT43_05780).
8. 3-Deoxy-D-manno-octulosonyl-lipid IV(A) <=> KDO2-lipid IVA. 3-Deoxy-D-manno-octulosonyl-lipid IV(A) + CMP-3-deoxy-D-manno-octulosonate <=> KDO2-lipid IVA + CMP (R05074, EC 2.4.99.13). Catalysed by 3-deoxy-D-manno-octulosonic-acid transferase: waaA.
9. KDO2-lipid IVA <=> Lauroyl-KDO2-lipid IV(A). Reaction R05146. No gene is listed for this step.
10. Lauroyl-KDO2-lipid IV(A) <=> KDO2-lipid A. Reaction R05075. No gene is listed for this step.

## Reaction sequence 58 (genes listed for only part of it)
1. Chorismate <=> 4-Hydroxybenzoate. 4-Hydroxybenzoate + Pyruvate <=> Chorismate (R01302, EC 4.1.3.40). Catalysed by chorismate lyase: OOT43_00985; chorismate lyase / 3-hydroxybenzoate synthase: OOT43_01470.
2. 4-Hydroxybenzoate + all-trans-Polyprenyl diphosphate <=> 4-Hydroxy-3-polyprenylbenzoate. all-trans-Polyprenyl diphosphate + 4-Hydroxybenzoate <=> 4-Hydroxy-3-polyprenylbenzoate + Diphosphate (R05000, EC 2.5.1.39). Catalysed by 4-hydroxybenzoate polyprenyltransferase: ubiA (OOT43_00990).
3. 4-Hydroxy-3-polyprenylbenzoate <=> 2-Polyprenylphenol. 2-Polyprenylphenol + CO2 <=> 4-Hydroxy-3-polyprenylbenzoate (R04985, EC 4.1.1.98). Catalysed by 4-hydroxy-3-polyprenylbenzoate decarboxylase: ubiD (OOT43_13005); flavin prenyltransferase: OOT43_03785.
4. 2-Polyprenylphenol <=> 2-Polyprenyl-6-hydroxyphenol. Reaction R08768. No gene is listed for this step.
5. 2-Polyprenyl-6-hydroxyphenol <=> 2-Polyprenyl-6-methoxyphenol. 2-Polyprenyl-6-hydroxyphenol + S-Adenosyl-L-methionine <=> 2-Polyprenyl-6-methoxyphenol + S-Adenosyl-L-homocysteine (R08769, EC 2.1.1.222). Catalysed by 2-polyprenyl-6-hydroxyphenyl methylase / 3-demethylubiquinone-9 3-methyltransferase: ubiG (OOT43_03570).
6. 2-Polyprenyl-6-methoxyphenol <=> 2-Methoxy-6-all-trans-polyprenyl-1,4-benzoquinol. 2-Polyprenyl-6-methoxyphenol + Oxygen <=> 2-Methoxy-6-all-trans-polyprenyl-1,4-benzoquinol + H2O (R12658, EC 1.14.13.-). Catalysed by 2-octaprenyl-6-methoxyphenol hydroxylase: ubiH (OOT43_10425).
7. 2-Methoxy-6-all-trans-polyprenyl-1,4-benzoquinol <=> 5-Methoxy-2-methyl-3-(all-trans-polyprenyl)benzene-1,4-diol. S-Adenosyl-L-methionine + 2-Methoxy-6-all-trans-polyprenyl-1,4-benzoquinol <=> S-Adenosyl-L-homocysteine + 5-Methoxy-2-methyl-3-(all-trans-polyprenyl)benzene-1,4-diol (R09737, EC 2.1.1.201). Catalysed by demethylmenaquinone methyltransferase / 2-methoxy-6-polyprenyl-1,4-benzoquinol methylase: ubiE (OOT43_05700).
8. 5-Methoxy-2-methyl-3-(all-trans-polyprenyl)benzene-1,4-diol <=> 3-Demethylubiquinol. 5-Methoxy-2-methyl-3-(all-trans-polyprenyl)benzene-1,4-diol + Reduced acceptor + Oxygen <=> 3-Demethylubiquinol + Acceptor + H2O (R12067, EC 1.14.99.60). Catalysed by 3-demethoxyubiquinol 3-hydroxylase: OOT43_04370.
9. 3-Demethylubiquinol <=> Ubiquinol. S-Adenosyl-L-methionine + 3-Demethylubiquinol <=> S-Adenosyl-L-homocysteine + Ubiquinol (R12657, EC 2.1.1.64). Catalysed by 2-polyprenyl-6-hydroxyphenyl methylase / 3-demethylubiquinone-9 3-methyltransferase: ubiG.

## Reaction sequence 59 (genes listed for only part of it)
1. L-Aspartate <=> 4-Phospho-L-aspartate. Reaction R00480 (OOT43_10130), as in step 1 of reaction sequence 10.
2. 4-Phospho-L-aspartate <=> L-Aspartate 4-semialdehyde. Reaction R02291 (OOT43_05925), as in step 2 of reaction sequence 10.
3. L-Aspartate 4-semialdehyde <=> L-Homoserine. L-Homoserine + NAD+ <=> L-Aspartate 4-semialdehyde + NADH + H+ (R01773, EC 1.1.1.3). Catalysed by homoserine dehydrogenase: OOT43_16430. Alternatively: L-Homoserine + NADP+ <=> L-Aspartate 4-semialdehyde + NADPH + H+ (R01775, EC 1.1.1.3). Catalysed by homoserine dehydrogenase: OOT43_16430.
4. L-Homoserine <=> O-Succinyl-L-homoserine. Succinyl-CoA + L-Homoserine <=> CoA + O-Succinyl-L-homoserine (R01777, EC 2.3.1.46). Catalysed by homoserine O-succinyltransferase/O-acetyltransferase: OOT43_04940.
5. O-Succinyl-L-homoserine <=> L-Cystathionine. Reaction R03260. No gene is listed for this step.
6. From the product of step 3: L-Homoserine <=> O-Phospho-L-homoserine. Reaction R01771. No gene is listed for this step.
7. O-Phospho-L-homoserine <=> L-Cystathionine. Reaction R13363. No gene is listed for this step.
8. L-Cystathionine <=> L-Homocysteine. L-Cystathionine + H2O <=> L-Homocysteine + Ammonia + Pyruvate (R01286, EC 4.4.1.13). Catalysed by cysteine-S-conjugate beta-lyase: OOT43_18020.
9. L-Homocysteine <=> L-Methionine. 5-Methyltetrahydrofolate + L-Homocysteine <=> Tetrahydrofolate + L-Methionine (R00946, EC 2.1.1.13). Catalysed by 5-methyltetrahydrofolate--homocysteine methyltransferase: metH (OOT43_01205). Alternatively: 5-Methyltetrahydropteroyltri-L-glutamate + L-Homocysteine <=> Tetrahydropteroyltri-L-glutamate + L-Methionine (R04405, EC 2.1.1.14). Catalysed by 5-methyltetrahydropteroyltriglutamate--homocysteine methyltransferase: metE (OOT43_17355).

## Reaction sequence 60 (genes listed for only part of it)
1. D-Glyceraldehyde 3-phosphate + Pyruvate <=> 1-Deoxy-D-xylulose 5-phosphate. Pyruvate + D-Glyceraldehyde 3-phosphate <=> 1-Deoxy-D-xylulose 5-phosphate + CO2 (R05636, EC 2.2.1.7). Catalysed by 1-deoxy-D-xylulose-5-phosphate synthase: dxs (OOT43_06725).
2. 1-Deoxy-D-xylulose 5-phosphate <=> 2-C-Methyl-D-erythritol 4-phosphate. 2-C-Methyl-D-erythritol 4-phosphate + NADP+ <=> 1-Deoxy-D-xylulose 5-phosphate + NADPH + H+ (R05688, EC 1.1.1.267). Catalysed by 1-deoxy-D-xylulose-5-phosphate reductoisomerase: ispC (OOT43_08460).
3. 2-C-Methyl-D-erythritol 4-phosphate <=> 4-(Cytidine 5'-diphospho)-2-C-methyl-D-erythritol. 2-C-Methyl-D-erythritol 4-phosphate + CTP <=> 4-(Cytidine 5'-diphospho)-2-C-methyl-D-erythritol + Diphosphate (R05633, EC 2.7.7.60). Catalysed by 2-C-methyl-D-erythritol 4-phosphate cytidylyltransferase: ispD (OOT43_16280).
4. 4-(Cytidine 5'-diphospho)-2-C-methyl-D-erythritol <=> 2-Phospho-4-(cytidine 5'-diphospho)-2-C-methyl-D-erythritol. 4-(Cytidine 5'-diphospho)-2-C-methyl-D-erythritol + ATP <=> 2-Phospho-4-(cytidine 5'-diphospho)-2-C-methyl-D-erythritol + ADP (R05634, EC 2.7.1.148). Catalysed by 4-diphosphocytidyl-2-C-methyl-D-erythritol kinase: ispE (OOT43_18185).
5. 2-Phospho-4-(cytidine 5'-diphospho)-2-C-methyl-D-erythritol <=> 2-C-Methyl-D-erythritol 2,4-cyclodiphosphate. 2-Phospho-4-(cytidine 5'-diphospho)-2-C-methyl-D-erythritol <=> 2-C-Methyl-D-erythritol 2,4-cyclodiphosphate + CMP (R05637, EC 4.6.1.12). Catalysed by 2-C-methyl-D-erythritol 2,4-cyclodiphosphate synthase: ispF (OOT43_16275).
6. 2-C-Methyl-D-erythritol 2,4-cyclodiphosphate <=> 1-Hydroxy-2-methyl-2-butenyl 4-diphosphate. 2-C-Methyl-D-erythritol 2,4-cyclodiphosphate + 2 Reduced ferredoxin <=> 1-Hydroxy-2-methyl-2-butenyl 4-diphosphate + H2O + 2 Oxidized ferredoxin (R08689, EC 1.17.7.1). Catalysed by (E)-4-hydroxy-3-methylbut-2-enyl-diphosphate synthase: ispG (OOT43_08115). Alternatively: 1-Hydroxy-2-methyl-2-butenyl 4-diphosphate + H2O + Oxidized flavodoxin <=> 2-C-Methyl-D-erythritol 2,4-cyclodiphosphate + Reduced flavodoxin (R10859, EC 1.17.7.3). Catalysed by (E)-4-hydroxy-3-methylbut-2-enyl-diphosphate synthase: ispG.
7. 1-Hydroxy-2-methyl-2-butenyl 4-diphosphate <=> Isopentenyl diphosphate. 1-Hydroxy-2-methyl-2-butenyl 4-diphosphate + 2 Reduced ferredoxin + 2 H+ <=> Isopentenyl diphosphate + 2 Oxidized ferredoxin + H2O (R05884, EC 1.17.7.4). Catalysed by 4-hydroxy-3-methylbut-2-en-1-yl diphosphate reductase: ispH (OOT43_04565).
8. Isopentenyl diphosphate <=> Dimethylallyl diphosphate. Reaction R01123. No gene is listed for this step.

## Reaction sequence 61
1. L-Glutamine <=> Carbamoyl phosphate. 2 ATP + L-Glutamine + HCO3- + H2O <=> 2 ADP + Orthophosphate + L-Glutamate + Carbamoyl phosphate (R00575, EC 6.3.5.5). Catalysed by carbamoyl-phosphate synthase large subunit: carB (OOT43_04795); carbamoyl-phosphate synthase small subunit: carA (OOT43_04800).
2. Carbamoyl phosphate <=> N-Carbamoyl-L-aspartate. Carbamoyl phosphate + L-Aspartate <=> Orthophosphate + N-Carbamoyl-L-aspartate (R01397, EC 2.1.3.2). Catalysed by aspartate carbamoyltransferase catalytic subunit: OOT43_17000.
3. N-Carbamoyl-L-aspartate <=> (S)-Dihydroorotate. (S)-Dihydroorotate + H2O <=> N-Carbamoyl-L-aspartate (R01993, EC 3.5.2.3). Catalysed by dihydroorotase: OOT43_17005, pyrC (OOT43_20250).
4. (S)-Dihydroorotate <=> Orotate. (S)-Dihydroorotate + Fumarate <=> Orotate + Succinate (R01867, EC 1.3.98.1). Catalysed by dihydroorotate dehydrogenase (fumarate): OOT43_07005. Alternatively: (S)-Dihydroorotate + Quinone <=> Orotate + Hydroquinone (R01868, EC 1.3.5.2). Catalysed by dihydroorotate dehydrogenase: OOT43_03775.
5. Orotate + 5-Phospho-alpha-D-ribose 1-diphosphate <=> Orotidine 5'-phosphate. Orotidine 5'-phosphate + Diphosphate <=> Orotate + 5-Phospho-alpha-D-ribose 1-diphosphate (R01870, EC 2.4.2.10). Catalysed by orotate phosphoribosyltransferase: pyrE (OOT43_14685).
6. Orotidine 5'-phosphate <=> UMP. Orotidine 5'-phosphate <=> UMP + CO2 (R00965, EC 4.1.1.23). Catalysed by orotidine-5'-phosphate decarboxylase: pyrF (OOT43_18380).

## Reaction sequence 62 (genes listed for only part of it)
1. Cob(II)yrinate a,c diamide <=> Adenosyl cobyrinate a,c diamide. 2 ATP + 2 Cob(II)yrinate a,c diamide + [Reduced NADPH---hemoprotein reductase] <=> 2 Triphosphate + 2 Adenosyl cobyrinate a,c diamide + [Oxidized NADPH---hemoprotein reductase] (R12184, EC 2.5.1.17). Catalysed by cob(I)alamin adenosyltransferase: OOT43_04560.
2. Adenosyl cobyrinate a,c diamide <=> Adenosyl cobyrinate hexaamide. Reaction R05225. No gene is listed for this step.
3. Adenosyl cobyrinate hexaamide <=> Adenosyl cobinamide. Reaction R07302. No gene is listed for this step.
4. Adenosyl cobinamide <=> Adenosyl cobinamide phosphate. Adenosyl cobinamide + ATP <=> Adenosyl cobinamide phosphate + ADP (R05221, EC 2.7.1.156). Catalysed by adenosylcobinamide kinase / adenosylcobinamide-phosphate guanylyltransferase: cobU (OOT43_09675). Alternatively: Adenosyl cobinamide + GTP <=> Adenosyl cobinamide phosphate + GDP (R06558, EC 2.7.1.156). Catalysed by adenosylcobinamide kinase / adenosylcobinamide-phosphate guanylyltransferase: cobU.
5. Adenosyl cobinamide phosphate <=> Adenosine-GDP-cobinamide. Adenosyl cobinamide phosphate + GTP <=> Adenosine-GDP-cobinamide + Diphosphate (R05222, EC 2.7.7.62). Catalysed by adenosylcobinamide kinase / adenosylcobinamide-phosphate guanylyltransferase: cobU.
6. New starting compound: Dimethylbenzimidazole <=> N1-(5-Phospho-alpha-D-ribosyl)-5,6-dimethylbenzimidazole. Nicotinate D-ribonucleotide + Dimethylbenzimidazole <=> Nicotinate + N1-(5-Phospho-alpha-D-ribosyl)-5,6-dimethylbenzimidazole + H+ (R04148, EC 2.4.2.21). Catalysed by nicotinate-nucleotide--dimethylbenzimidazole phosphoribosyltransferase: cobT (OOT43_09670).
7. N1-(5-Phospho-alpha-D-ribosyl)-5,6-dimethylbenzimidazole <=> alpha-Ribazole. N1-(5-Phospho-alpha-D-ribosyl)-5,6-dimethylbenzimidazole + H2O <=> alpha-Ribazole + Orthophosphate (R04594, EC 3.1.3.73). Catalysed by alpha-ribazole phosphatase: OOT43_03740, OOT43_09665.
8. Adenosine-GDP-cobinamide + alpha-Ribazole <=> Cobamide coenzyme. Cobamide coenzyme + GMP <=> Adenosine-GDP-cobinamide + alpha-Ribazole (R05223, EC 2.7.8.26). Catalysed by adenosylcobinamide-GDP ribazoletransferase: OOT43_09660.

## Reaction sequence 63 (genes listed for only part of it)
1. Glycine <=> L-Serine. Reaction R00945 (OOT43_02315), as in step 1 of reaction sequence 29.
2. L-Serine <=> Hydroxypyruvate. Reaction R00588 (OOT43_01985), as in step 7 of reaction sequence 55.
3. Hydroxypyruvate <=> D-Glycerate. Reaction R01388. No gene is listed for this step.
4. D-Glycerate <=> 2-Phospho-D-glycerate. Reaction R08572. No gene is listed for this step.
5. 2-Phospho-D-glycerate <=> Phosphoenolpyruvate. Reaction R00658 (eno), as in step 9 of reaction sequence 8.
6. Phosphoenolpyruvate <=> Oxaloacetate. Reaction R00345. No gene is listed for this step.
7. Oxaloacetate <=> (S)-Malate. Reaction R00342 (OOT43_16495), as in step 10 of reaction sequence 9.
8. (S)-Malate <=> L-Malyl-CoA. ATP + (S)-Malate + CoA <=> ADP + Orthophosphate + L-Malyl-CoA (R01256, EC 6.2.1.9). Catalysed by malate-CoA ligase subunit alpha: sucD (OOT43_04285); malate-CoA ligase subunit beta: sucC (OOT43_04280).
9. L-Malyl-CoA <=> Glyoxylate. L-Malyl-CoA <=> Acetyl-CoA + Glyoxylate (R00473, EC 4.1.3.24). Catalysed by malyl-CoA/(S)-citramalyl-CoA lyase: OOT43_04275.
10. Glyoxylate <=> Glycine. Reaction R00588 (OOT43_01985), as in step 7 of reaction sequence 55.

## Reaction sequence 64 (genes listed for only part of it)
1. Sulfur-carrier protein <=> Adenylyl-[sulfur-carrier protein]. Reaction R07459. No gene is listed for this step.
2. Adenylyl-[sulfur-carrier protein] <=> Thiocarboxy-[sulfur-carrier protein]. Reaction R07461. No gene is listed for this step.
3. New starting compound: Glycine <=> Iminoglycine. Glycine + Oxygen <=> Iminoglycine + Hydrogen peroxide (R07463, EC 1.4.3.19). Catalysed by glycine oxidase: thiO (OOT43_14830).
4. 1-Deoxy-D-xylulose 5-phosphate + Iminoglycine + Thiocarboxy-[sulfur-carrier protein] <=> 2-[(2R,5Z)-2-Carboxy-4-methylthiazol-5(2H)-ylidene]ethyl phosphate. 1-Deoxy-D-xylulose 5-phosphate + Iminoglycine + Thiocarboxy-[sulfur-carrier protein] <=> 2-[(2R,5Z)-2-Carboxy-4-methylthiazol-5(2H)-ylidene]ethyl phosphate + Sulfur-carrier protein + 2 H2O (R10247, EC 2.8.1.10). Catalysed by thiazole synthase: thiS (OOT43_18320).
5. 2-[(2R,5Z)-2-Carboxy-4-methylthiazol-5(2H)-ylidene]ethyl phosphate <=> 2-(2-Carboxy-4-methylthiazol-5-yl)ethyl phosphate. Reaction R09977. No gene is listed for this step.
6. New starting compound: Aminoimidazole ribotide <=> 4-Amino-2-methyl-5-(phosphooxymethyl)pyrimidine. Aminoimidazole ribotide + S-Adenosyl-L-methionine <=> 4-Amino-2-methyl-5-(phosphooxymethyl)pyrimidine + 5'-Deoxyadenosine + L-Methionine + Formate + CO (R03472, EC 4.1.99.17). Catalysed by phosphomethylpyrimidine synthase: thiC (OOT43_14855).
7. 4-Amino-2-methyl-5-(phosphooxymethyl)pyrimidine <=> 4-Amino-5-hydroxymethyl-2-methylpyrimidine diphosphate. ATP + 4-Amino-2-methyl-5-(phosphooxymethyl)pyrimidine <=> ADP + 4-Amino-5-hydroxymethyl-2-methylpyrimidine diphosphate (R04509, EC 2.7.4.7). Catalysed by hydroxymethylpyrimidine/phosphomethylpyrimidine kinase: OOT43_16610.
8. 4-Amino-5-hydroxymethyl-2-methylpyrimidine diphosphate + 2-(2-Carboxy-4-methylthiazol-5-yl)ethyl phosphate <=> Thiamin monophosphate. 4-Amino-5-hydroxymethyl-2-methylpyrimidine diphosphate + 2-(2-Carboxy-4-methylthiazol-5-yl)ethyl phosphate <=> Thiamin monophosphate + Diphosphate + CO2 (R10712, EC 2.5.1.3). Catalysed by thiamine-phosphate pyrophosphorylase: thiE (OOT43_13545).
9. Thiamin monophosphate <=> Thiamin diphosphate. ATP + Thiamin monophosphate <=> ADP + Thiamin diphosphate (R00617, EC 2.7.4.16). Catalysed by thiamine-monophosphate kinase: thiL (OOT43_02280).

## Reaction sequence 65 (genes listed for only part of it)
1. Sedoheptulose 7-phosphate <=> D-glycero-beta-D-manno-Heptose 7-phosphate (R05645, EC 5.3.1.28). Catalysed by D-sedoheptulose 7-phosphate isomerase: OOT43_11525.
2. D-glycero-beta-D-manno-Heptose 7-phosphate <=> D-glycero-beta-D-manno-Heptose 1,7-bisphosphate. ATP + D-glycero-beta-D-manno-Heptose 7-phosphate <=> ADP + D-glycero-beta-D-manno-Heptose 1,7-bisphosphate (R05646, EC 2.7.1.167). Catalysed by D-beta-D-heptose 7-phosphate kinase / D-beta-D-heptose 1-phosphate adenosyltransferase: hldE (OOT43_04260).
3. D-glycero-beta-D-manno-Heptose 1,7-bisphosphate <=> D-glycero-beta-D-manno-Heptose 1-phosphate. D-glycero-beta-D-manno-Heptose 1,7-bisphosphate + H2O <=> D-glycero-beta-D-manno-Heptose 1-phosphate + Orthophosphate (R05647, EC 3.1.3.82). Catalysed by D-glycero-D-manno-heptose 1,7-bisphosphate phosphatase: gmhB (OOT43_05870).
4. D-glycero-beta-D-manno-Heptose 1-phosphate <=> ADP-D-glycero-beta-D-manno-heptose. ATP + D-glycero-beta-D-manno-Heptose 1-phosphate <=> Diphosphate + ADP-D-glycero-beta-D-manno-heptose (R05644, EC 2.7.7.70). Catalysed by D-beta-D-heptose 7-phosphate kinase / D-beta-D-heptose 1-phosphate adenosyltransferase: hldE.
5. ADP-D-glycero-beta-D-manno-heptose <=> ADP-L-glycero-beta-D-manno-heptose. Reaction R05176. No gene is listed for this step.

## Reaction sequence 66 (genes listed for only part of it)
1. D-Erythrose 4-phosphate <=> 4-Phospho-D-erythronate. Reaction R01825. No gene is listed for this step.
2. 4-Phospho-D-erythronate <=> 2-Oxo-3-hydroxy-4-phosphobutanoate. Reaction R04210. No gene is listed for this step.
3. 2-Oxo-3-hydroxy-4-phosphobutanoate <=> O-Phospho-4-hydroxy-L-threonine. O-Phospho-4-hydroxy-L-threonine + 2-Oxoglutarate <=> 2-Oxo-3-hydroxy-4-phosphobutanoate + L-Glutamate (R05085, EC 2.6.1.52). Catalysed by phosphoserine aminotransferase: serC.
4. O-Phospho-4-hydroxy-L-threonine <=> 2-Amino-3-oxo-4-phosphonooxybutyrate. O-Phospho-4-hydroxy-L-threonine + NAD+ <=> 2-Amino-3-oxo-4-phosphonooxybutyrate + NADH + H+ (R05681, EC 1.1.1.262). Catalysed by 4-hydroxythreonine-4-phosphate dehydrogenase: pdxA (OOT43_16460).
5. 2-Amino-3-oxo-4-phosphonooxybutyrate <=> 3-Amino-2-oxopropyl phosphate. 2-Amino-3-oxo-4-phosphonooxybutyrate <=> 3-Amino-2-oxopropyl phosphate + CO2 (R07406, EC 1.1.1.262). Catalysed by 4-hydroxythreonine-4-phosphate dehydrogenase: pdxA.
6. 3-Amino-2-oxopropyl phosphate <=> Pyridoxine phosphate. 3-Amino-2-oxopropyl phosphate + 1-Deoxy-D-xylulose 5-phosphate <=> Pyridoxine phosphate + Orthophosphate + 2 H2O (R05838, EC 2.6.99.2). Catalysed by pyridoxine 5-phosphate synthase: pdxJ (OOT43_02355).
7. Pyridoxine phosphate <=> Pyridoxal phosphate. Reaction R00278. No gene is listed for this step.

## Reaction sequence 67
1. Glycine + Lipoylprotein <=> [Protein]-S8-aminomethyldihydrolipoyllysine + CO2 (R03425, EC 1.4.4.2). Catalysed by glycine cleavage system P protein (glycine dehydrogenase) subunit 1: gcvPA.
2. [Protein]-S8-aminomethyldihydrolipoyllysine + Tetrahydrofolate <=> Dihydrolipoylprotein + 5,10-Methylenetetrahydrofolate + Ammonia (R04125, EC 2.1.2.10). Catalysed by glycine cleavage system T protein (aminomethyltransferase): gcvT.
3. Dihydrolipoylprotein <=> Lipoylprotein. Dihydrolipoylprotein + NAD+ <=> Lipoylprotein + NADH + H+ (R03815, EC 1.8.1.4). Catalysed by dihydrolipoyl dehydrogenase: lpdA.
4. From the substrate of step 2: Glycine + Tetrahydrofolate <=> Ammonia + 5,10-Methylenetetrahydrofolate. Reaction R01221 (gcvPA, lpdA, gcvT, gcvH), as in step 10 of reaction sequence 55.

## Reaction sequence 68
1. L-Ornithine <=> L-Glutamate 5-semialdehyde. L-Ornithine + 2-Oxoglutarate <=> L-Glutamate 5-semialdehyde + L-Glutamate (R00667, EC 2.6.1.13). Catalysed by ornithine--oxo-acid transaminase: OOT43_06760.
2. L-Glutamate 5-semialdehyde <=> (S)-1-Pyrroline-5-carboxylate. L-Glutamate 5-semialdehyde <=> (S)-1-Pyrroline-5-carboxylate + H2O (R03314). Non-enzymatic.
3. (S)-1-Pyrroline-5-carboxylate <=> L-Proline. L-Proline + NAD+ <=> (S)-1-Pyrroline-5-carboxylate + NADH + H+ (R01248, EC 1.5.1.2). Catalysed by pyrroline-5-carboxylate reductase: proC. Alternatively: Reaction R01251 (proC), as in step 4 of reaction sequence 40.
4. L-Proline <=> (S)-1-Pyrroline-5-carboxylate. Reaction R01253 (OOT43_14595), as in step 1 of reaction sequence 51.

## Reaction sequence 69 (genes listed for only part of it)
1. AMP <=> IMP. Reaction R00181. No gene is listed for this step.
2. IMP <=> Inosine. IMP + H2O <=> Inosine + Orthophosphate (R01126, EC 3.1.3.5, 3.1.3.-). Catalysed by 5'-nucleotidase: OOT43_03255, OOT43_09755; 5'/3'-nucleotidase: surE (OOT43_07785); GMP/IMP 5'-nucleotidase: yrfG (OOT43_13435).
3. From the substrate of step 1: AMP <=> Adenosine. AMP + H2O <=> Adenosine + Orthophosphate (R00183, EC 3.1.3.5). Catalysed by 5'-nucleotidase: OOT43_03255, OOT43_09755; 5'/3'-nucleotidase: surE.
4. Adenosine <=> Inosine. Adenosine + H2O <=> Inosine + Ammonia (R01560, EC 3.5.4.4). Catalysed by purine-nucleoside/S-methyl-5'-thioadenosine phosphorylase / adenosine deaminase: pgeF.
5. Inosine <=> Hypoxanthine. Inosine + Orthophosphate <=> Hypoxanthine + alpha-D-Ribose 1-phosphate (R01863, EC 2.4.2.1). Catalysed by purine-nucleoside/S-methyl-5'-thioadenosine phosphorylase / adenosine deaminase: pgeF; purine/pyrimidine-nucleoside phosphorylase: OOT43_19180.
6. Hypoxanthine <=> Xanthine. Reaction R01768 or R01769. No gene is listed for this step.
7. Xanthine <=> Urate. Reaction R02103 or R02107. No gene is listed for this step.

## Reaction sequence 70 (genes listed for only part of it)
1. D-Glyceraldehyde 3-phosphate <=> (5-Formylfuran-3-yl)methyl phosphate. (5-Formylfuran-3-yl)methyl phosphate + Orthophosphate + 2 H2O <=> 2 D-Glyceraldehyde 3-phosphate (R10935, EC 4.2.3.153). Catalysed by (5-formylfuran-3-yl)methyl phosphate synthase: OOT43_03770.
2. (5-Formylfuran-3-yl)methyl phosphate <=> [5-(Aminomethyl)furan-3-yl]methyl phosphate. Reaction R11038. No gene is listed for this step.
3. [5-(Aminomethyl)furan-3-yl]methyl phosphate <=> [5-(Aminomethyl)furan-3-yl]methyl diphosphate. [5-(Aminomethyl)furan-3-yl]methyl phosphate + ATP <=> [5-(Aminomethyl)furan-3-yl]methyl diphosphate + ADP (R11039, EC 2.7.4.31). Catalysed by 5-(aminomethyl)-3-furanmethanol phosphate kinase: OOT43_13975.
4. New starting compound: L-Tyrosine <=> Tyramine. Reaction R00736. No gene is listed for this step.
5. Tyramine <=> gamma-Glutamyltyramine. ATP + Tyramine + L-Glutamate <=> ADP + Orthophosphate + gamma-Glutamyltyramine (R10902, EC 6.3.4.24). Catalysed by tyramine---L-glutamate ligase: OOT43_13990.
6. [5-(Aminomethyl)furan-3-yl]methyl diphosphate + gamma-Glutamyltyramine <=> (4-{4-[2-(gamma-L-Glutamylamino)ethyl]phenoxymethyl}furan-2-yl)methanamine. [5-(Aminomethyl)furan-3-yl]methyl diphosphate + gamma-Glutamyltyramine <=> (4-{4-[2-(gamma-L-Glutamylamino)ethyl]phenoxymethyl}furan-2-yl)methanamine + Diphosphate (R11040, EC 2.5.1.131). Catalysed by (4-(4-[2-(gamma-L-glutamylamino)ethyl]phenoxymethyl)furan-2-yl)methanamine synthase: OOT43_13985.

## Reaction sequence 71
1. Chorismate <=> Prephenate (R01715, EC 5.4.99.5). Catalysed by chorismate mutase / prephenate dehydratase: pheA (OOT43_01930).
2. Prephenate <=> 3-(4-Hydroxyphenyl)pyruvate. Prephenate + NAD+ <=> 3-(4-Hydroxyphenyl)pyruvate + CO2 + NADH + H+ (R01728, EC 1.3.1.12). Catalysed by prephenate dehydrogenase: OOT43_01940.
3. 3-(4-Hydroxyphenyl)pyruvate <=> L-Tyrosine. L-Tyrosine + 2-Oxoglutarate <=> 3-(4-Hydroxyphenyl)pyruvate + L-Glutamate (R00734, EC 2.6.1.1, 2.6.1.9). Catalysed by aspartate aminotransferase: OOT43_19605; histidinol-phosphate aminotransferase: hisC.

## Reaction sequence 72
1. Dimethylallyl diphosphate + Isopentenyl diphosphate <=> Geranyl diphosphate. Dimethylallyl diphosphate + Isopentenyl diphosphate <=> Diphosphate + Geranyl diphosphate (R01658, EC 2.5.1.1). Catalysed by geranylgeranyl diphosphate synthase, type II: ispA (OOT43_06720).
2. Geranyl diphosphate + Isopentenyl diphosphate <=> trans,trans-Farnesyl diphosphate. Geranyl diphosphate + Isopentenyl diphosphate <=> Diphosphate + trans,trans-Farnesyl diphosphate (R02003, EC 2.5.1.10). Catalysed by geranylgeranyl diphosphate synthase, type II: ispA.
3. trans,trans-Farnesyl diphosphate + Isopentenyl diphosphate <=> Geranylgeranyl diphosphate. trans,trans-Farnesyl diphosphate + Isopentenyl diphosphate <=> Diphosphate + Geranylgeranyl diphosphate (R02061, EC 2.5.1.29). Catalysed by geranylgeranyl diphosphate synthase, type II: ispA.

## Reaction sequence 73 (genes listed for only part of it)
1. Pyruvate <=> (R)-2-Methylmalate. Reaction R07399. No gene is listed for this step.
2. (R)-2-Methylmalate <=> 2-Methylmaleate. (R)-2-Methylmalate <=> 2-Methylmaleate + H2O (R03896, EC 4.2.1.35). Catalysed by 3-isopropylmalate/(R)-2-methylmalate dehydratase large subunit: leuC; 3-isopropylmalate/(R)-2-methylmalate dehydratase small subunit: leuD.
3. 2-Methylmaleate <=> D-erythro-3-Methylmalate. 2-Methylmaleate + H2O <=> D-erythro-3-Methylmalate (R03898, EC 4.2.1.35). Catalysed by 3-isopropylmalate/(R)-2-methylmalate dehydratase large subunit: leuC; 3-isopropylmalate/(R)-2-methylmalate dehydratase small subunit: leuD.
4. D-erythro-3-Methylmalate <=> 2-Oxobutanoate. 2-Oxobutanoate + CO2 + NADH + H+ <=> D-erythro-3-Methylmalate + NAD+ (R00994, EC 1.1.1.85). Catalysed by 3-isopropylmalate dehydrogenase: leuB.

## Reaction sequence 74 (genes listed for only part of it)
1. GMP <=> Guanosine. GMP + H2O <=> Guanosine + Orthophosphate (R01227, EC 3.1.3.5, 3.1.3.-). Catalysed by 5'-nucleotidase: OOT43_03255, OOT43_09755; 5'/3'-nucleotidase: surE; GMP/IMP 5'-nucleotidase: yrfG.
2. Guanosine <=> Guanine. Guanosine + Orthophosphate <=> Guanine + alpha-D-Ribose 1-phosphate (R02147, EC 2.4.2.1). Catalysed by purine-nucleoside/S-methyl-5'-thioadenosine phosphorylase / adenosine deaminase: pgeF; purine/pyrimidine-nucleoside phosphorylase: OOT43_19180.
3. Guanine <=> Xanthine. Guanine + H2O <=> Xanthine + Ammonia (R01676, EC 3.5.4.3). Catalysed by guanine deaminase: OOT43_01455, OOT43_08580.
4. Xanthine <=> Urate. Reaction R02103 or R02107. No gene is listed for this step.

## Reaction sequence 75 (genes listed for only part of it)
1. 5-(2-Hydroxyethyl)-4-methylthiazole <=> 4-Methyl-5-(2-phosphooxyethyl)thiazole. Reaction R04448. No gene is listed for this step.
2. New starting compound: 4-Amino-5-hydroxymethyl-2-methylpyrimidine <=> 4-Amino-2-methyl-5-(phosphooxymethyl)pyrimidine. ATP + 4-Amino-5-hydroxymethyl-2-methylpyrimidine <=> ADP + 4-Amino-2-methyl-5-(phosphooxymethyl)pyrimidine (R03471, EC 2.7.1.49). Catalysed by hydroxymethylpyrimidine/phosphomethylpyrimidine kinase: OOT43_16610.
3. 4-Amino-2-methyl-5-(phosphooxymethyl)pyrimidine <=> 4-Amino-5-hydroxymethyl-2-methylpyrimidine diphosphate. Reaction R04509 (OOT43_16610), as in step 7 of reaction sequence 64.
4. 4-Amino-5-hydroxymethyl-2-methylpyrimidine diphosphate + 4-Methyl-5-(2-phosphooxyethyl)thiazole <=> Thiamin monophosphate. 4-Amino-5-hydroxymethyl-2-methylpyrimidine diphosphate + 4-Methyl-5-(2-phosphooxyethyl)thiazole <=> Diphosphate + Thiamin monophosphate (R03223, EC 2.5.1.3). Catalysed by thiamine-phosphate pyrophosphorylase: thiE.

## Reaction sequence 76
1. Ammonia <=> Hydroxylamine. Ammonia + Oxygen + Ubiquinol <=> Hydroxylamine + H2O + Ubiquinone (R00148, EC 1.14.99.39). Catalysed by methane/ammonia monooxygenase subunit B: OOT43_00495; methane/ammonia monooxygenase subunit C: OOT43_00485, OOT43_14050, OOT43_14320.
2. Hydroxylamine <=> Nitrite. Hydroxylamine + H2O + 4 Ferricytochrome c <=> Nitrite + 4 Ferrocytochrome c + 5 H+ (R10164, EC 1.7.2.6). Catalysed by hydroxylamine dehydrogenase: OOT43_17560.

## Reaction sequence 77
1. Starch <=> D-Glucose 1-phosphate. Starch + Orthophosphate <=> Amylose + D-Glucose 1-phosphate (R02111, EC 2.4.1.1). Catalysed by glycogen phosphorylase: OOT43_12460, OOT43_16160; 4-alpha-glucanotransferase: malQ (OOT43_01590); 4-alpha-glucanotransferase: OOT43_20070.
2. D-Glucose 1-phosphate <=> D-Glucose 6-phosphate (R08639, EC 5.4.2.2). Catalysed by phosphoglucomutase: OOT43_16480; phosphomannomutase / phosphoglucomutase: OOT43_10500.

## Reaction sequence 78 (genes listed for only part of it)
1. Sedoheptulose 7-phosphate <=> D-glycero-alpha-D-manno-Heptose 7-phosphate (R09769, EC 5.3.1.28). Catalysed by D-sedoheptulose 7-phosphate isomerase: OOT43_11525.
2. D-glycero-alpha-D-manno-Heptose 7-phosphate <=> D-glycero-alpha-D-manno-Heptose 1,7-bisphosphate. Reaction R09770. No gene is listed for this step.

Name of this pathway: Metabolic pathways - Methylococcus mesophilus
KEGG pathway mmeo01100
